Pathway: Metabolic pathways - Sporosarcina jeotgali (part 2 of 4)
KEGG pathway sjt01100
Organism: Sporosarcina jeotgali (Prokaryotes > Bacteria > Bacilli > Sporosarcina)
The steps and any description are KEGG's general ones. This genome's genes are matched to them by orthology.
Only part of this genome's gene assignments is listed here.

Coenzyme A biosynthesis, pantothenate => CoA (module M00120, complete in this genome)
Step 5: Dephospho-CoA <=> CoA. ATP + Dephospho-CoA <=> ADP + CoA (R00130, EC 2.7.1.24). Catalysed by dephospho-CoA kinase: coaE (PGH26_09675).

Thiamine salvage pathway, HMP/HET => TMP (module M00899, complete in this genome)
Step 1: 5-(2-Hydroxyethyl)-4-methylthiazole <=> 4-Methyl-5-(2-phosphooxyethyl)thiazole. ATP + 5-(2-Hydroxyethyl)-4-methylthiazole <=> ADP + 4-Methyl-5-(2-phosphooxyethyl)thiazole (R04448, EC 2.7.1.50). Catalysed by hydroxyethylthiazole kinase: thiM (PGH26_15035).
Step 2: New starting compound: 4-Amino-5-hydroxymethyl-2-methylpyrimidine <=> 4-Amino-2-methyl-5-(phosphooxymethyl)pyrimidine. ATP + 4-Amino-5-hydroxymethyl-2-methylpyrimidine <=> ADP + 4-Amino-2-methyl-5-(phosphooxymethyl)pyrimidine (R03471, EC 2.7.1.49). Catalysed by hydroxymethylpyrimidine/phosphomethylpyrimidine kinase: thiD (PGH26_15040).
Step 3: 4-Amino-2-methyl-5-(phosphooxymethyl)pyrimidine <=> 4-Amino-5-hydroxymethyl-2-methylpyrimidine diphosphate. ATP + 4-Amino-2-methyl-5-(phosphooxymethyl)pyrimidine <=> ADP + 4-Amino-5-hydroxymethyl-2-methylpyrimidine diphosphate (R04509, EC 2.7.4.7). Catalysed by hydroxymethylpyrimidine/phosphomethylpyrimidine kinase: thiD.
Step 4: 4-Amino-5-hydroxymethyl-2-methylpyrimidine diphosphate + 4-Methyl-5-(2-phosphooxyethyl)thiazole <=> Thiamin monophosphate. 4-Amino-5-hydroxymethyl-2-methylpyrimidine diphosphate + 4-Methyl-5-(2-phosphooxyethyl)thiazole <=> Diphosphate + Thiamin monophosphate (R03223, EC 2.5.1.3). Catalysed by thiamine-phosphate pyrophosphorylase: thiE (PGH26_15045).

Formaldehyde assimilation, ribulose monophosphate pathway (module M00345, complete in this genome)
Step 1: D-Ribulose 5-phosphate + Formaldehyde <=> D-arabino-Hex-3-ulose 6-phosphate (R05338, EC 4.1.2.43). Catalysed by 3-hexulose-6-phosphate synthase: hxlA (PGH26_13275).
Step 2: D-arabino-Hex-3-ulose 6-phosphate <=> D-Fructose 6-phosphate (R05339, EC 5.3.1.27). Catalysed by 6-phospho-3-hexuloisomerase: hxlB (PGH26_13270).
Step 3: D-Fructose 6-phosphate <=> D-Fructose 1,6-bisphosphate. Reaction R00756 (pfkA), as in step 3 of module M00001.
Step 4: D-Fructose 1,6-bisphosphate <=> D-Glyceraldehyde 3-phosphate. Reaction R01068.

Leucine biosynthesis, 2-oxoisovalerate => 2-oxoisocaproate (module M00432, complete in this genome)
Step 1: 3-Methyl-2-oxobutanoic acid + Acetyl-CoA <=> alpha-Isopropylmalate. Reaction R01213.
Step 2: alpha-Isopropylmalate => (2R,3S)-3-Isopropylmalate. alpha-Isopropylmalate <=> 2-Isopropylmaleate + H2O (R03968, EC 4.2.1.33). Catalysed by 3-isopropylmalate/(R)-2-methylmalate dehydratase large subunit: leuC (PGH26_03190); 3-isopropylmalate/(R)-2-methylmalate dehydratase small subunit: leuD (PGH26_03195). Then: (2R,3S)-3-Isopropylmalate <=> 2-Isopropylmaleate + H2O (R04001, EC 4.2.1.33). Catalysed by 3-isopropylmalate/(R)-2-methylmalate dehydratase large subunit: leuC; 3-isopropylmalate/(R)-2-methylmalate dehydratase small subunit: leuD.
Step 3: (2R,3S)-3-Isopropylmalate <=> 4-Methyl-2-oxopentanoate. (2R,3S)-3-Isopropylmalate + NAD+ <=> (2S)-2-Isopropyl-3-oxosuccinate + NADH + H+ (R04426, EC 1.1.1.85). Catalysed by 3-isopropylmalate dehydrogenase: leuB (PGH26_03185). Then: 4-Methyl-2-oxopentanoate + CO2 <=> (2S)-2-Isopropyl-3-oxosuccinate (R01652). Non-enzymatic.

Proline metabolism (module M00972, complete in this genome)
Step 1: L-Ornithine <=> L-Glutamate 5-semialdehyde. L-Ornithine + 2-Oxoglutarate <=> L-Glutamate 5-semialdehyde + L-Glutamate (R00667, EC 2.6.1.13). Catalysed by ornithine--oxo-acid transaminase: PGH26_10890.
Step 2: L-Glutamate 5-semialdehyde <=> (S)-1-Pyrroline-5-carboxylate. L-Glutamate 5-semialdehyde <=> (S)-1-Pyrroline-5-carboxylate + H2O (R03314). Non-enzymatic.
Step 3: (S)-1-Pyrroline-5-carboxylate <=> L-Proline. L-Proline + NAD+ <=> (S)-1-Pyrroline-5-carboxylate + NADH + H+ (R01248, EC 1.5.1.2). Catalysed by pyrroline-5-carboxylate reductase: proC (PGH26_06720). Alternatively: L-Proline + NADP+ <=> (S)-1-Pyrroline-5-carboxylate + NADPH + H+ (R01251, EC 1.5.1.2). Catalysed by pyrroline-5-carboxylate reductase: proC.
Step 4: L-Proline <=> (S)-1-Pyrroline-5-carboxylate. Reaction R01253.

Cysteine biosynthesis, serine => cysteine (module M00021, complete in this genome)
Step 1: L-Serine <=> O-Acetyl-L-serine. L-Serine + Acetyl-CoA <=> O-Acetyl-L-serine + CoA (R00586, EC 2.3.1.30). Catalysed by serine O-acetyltransferase: cysE (PGH26_14890).
Step 2: O-Acetyl-L-serine + Hydrogen sulfide <=> L-Cysteine. O-Acetyl-L-serine + Hydrogen sulfide <=> L-Cysteine + Acetate (R00897, EC 2.5.1.47). Catalysed by cysteine synthase: cysK (PGH26_00435).

Adenine ribonucleotide biosynthesis, IMP => ADP,ATP (module M00049, complete in this genome)
Step 1: IMP <=> N6-(1,2-Dicarboxyethyl)-AMP. Reaction R01135.
Step 2: N6-(1,2-Dicarboxyethyl)-AMP <=> AMP. N6-(1,2-Dicarboxyethyl)-AMP <=> Fumarate + AMP (R01083, EC 4.3.2.2). Catalysed by adenylosuccinate lyase: purB.
Step 3: AMP => ADP. Reaction R00127 or R00333.
Step 4: ADP <=> ATP. ATP + NDP <=> ADP + Nucleoside triphosphate (R00331, EC 2.7.4.6). Catalysed by nucleoside-diphosphate kinase: ndk.

Phosphatidylethanolamine (PE) biosynthesis, PA => PS => PE (module M00093, complete in this genome)
Step 1: Phosphatidate <=> CDP-diacylglycerol. Reaction R01799.
Step 2: CDP-diacylglycerol <=> Phosphatidylserine. CDP-diacylglycerol + L-Serine <=> CMP + Phosphatidylserine (R01800, EC 2.7.8.8). Catalysed by CDP-diacylglycerol---serine O-phosphatidyltransferase: pssA (PGH26_09545).
Step 3: Phosphatidylserine <=> Phosphatidylethanolamine. Phosphatidylserine <=> Phosphatidylethanolamine + CO2 (R02055, EC 4.1.1.65). Catalysed by phosphatidylserine decarboxylase: asd (PGH26_09550).

Lipoic acid biosynthesis, animals and bacteria, octanoyl-ACP => dihydrolipoyl-H => dihydrolipoyl-E2 (module M00883, complete in this genome)
Step 1: Octanoyl-[acp] <=> [Glycine cleavage system H]-N6-octanoyl-L-lysine. Octanoyl-[acp] + Glycine cleavage system H <=> [Glycine cleavage system H]-N6-octanoyl-L-lysine + Acyl-carrier protein (R12428, EC 2.3.1.181). Catalysed by lipoyl(octanoyl) transferase: PGH26_06430.
Step 2: [Glycine cleavage system H]-N6-octanoyl-L-lysine <=> Dihydrolipoylprotein. [Glycine cleavage system H]-N6-octanoyl-L-lysine + [Fe-S] cluster scaffold protein carrying a [4Fe-4S]2+ cluster + 2 S-Adenosyl-L-methionine + 2 Reduced [2Fe-2S] ferredoxin + 8 H+ <=> Dihydrolipoylprotein + [Fe-S] cluster scaffold protein + 2 Hydrogen sulfide + 4 Fe2+ + 2 L-Methionine + 2 5'-Deoxyadenosine + 2 Oxidized [2Fe-2S] ferredoxin (R12424, EC 2.8.1.8). Catalysed by lipoyl synthase: lipA (PGH26_11050).
Step 3: Dihydrolipoylprotein <=> Enzyme N6-(dihydrolipoyl)lysine. Reaction R12432.

Pentose phosphate pathway (Pentose phosphate cycle) (module M00004, partly present)
Step 1: beta-D-Glucose 6-phosphate <=> D-Glucono-1,5-lactone 6-phosphate. beta-D-Glucose 6-phosphate + NADP+ <=> D-Glucono-1,5-lactone 6-phosphate + NADPH + H+ (R02736, EC 1.1.1.363, 1.1.1.49). Catalysed by glucose-6-phosphate 1-dehydrogenase: zwf (PGH26_13280). Alternatively: beta-D-Glucose 6-phosphate + NAD+ <=> D-Glucono-1,5-lactone 6-phosphate + NADH + H+ (R10907, EC 1.1.1.363). Catalysed by glucose-6-phosphate 1-dehydrogenase: zwf.
Step 2: D-Glucono-1,5-lactone 6-phosphate <=> 6-Phospho-D-gluconate. Reaction R02035.
Step 3: 6-Phospho-D-gluconate <=> D-Ribulose 5-phosphate. 6-Phospho-D-gluconate + NADP+ <=> D-Ribulose 5-phosphate + CO2 + NADPH + H+ (R01528, EC 1.1.1.44). Catalysed by 6-phosphogluconate dehydrogenase: gndA (PGH26_13290). Alternatively: 6-Phospho-D-gluconate + NAD+ <=> D-Ribulose 5-phosphate + CO2 + NADH + H+ (R10221, EC 1.1.1.343). Catalysed by 6-phosphogluconate dehydrogenase: gndA.
Step 4: D-Ribulose 5-phosphate <=> D-Xylulose 5-phosphate. Reaction R01529 (rpe), as in step 4 of module M00007.
Step 5: From the product of step 3: D-Ribulose 5-phosphate <=> D-Ribose 5-phosphate. Reaction R01056 (rpiB), as in step 5 of module M00007.
Step 6: D-Ribose 5-phosphate + D-Xylulose 5-phosphate <=> Sedoheptulose 7-phosphate + D-Glyceraldehyde 3-phosphate. Reaction R01641 (tkt), as in step 3 of module M00007.
Step 7: Sedoheptulose 7-phosphate + D-Glyceraldehyde 3-phosphate <=> D-Erythrose 4-phosphate + D-Fructose 6-phosphate. Reaction R08575 (fsa), as in step 2 of module M00007.
Step 8: D-Erythrose 4-phosphate + D-Xylulose 5-phosphate <=> D-Fructose 6-phosphate + D-Glyceraldehyde 3-phosphate. Reaction R01067 (tkt), as in step 1 of module M00007.
Step 9: D-Fructose 6-phosphate <=> alpha-D-Glucose 6-phosphate. Reaction R13199 (PGH26_13285), as in step 2 of module M00001.
Step 10: alpha-D-Glucose 6-phosphate <=> beta-D-Glucose 6-phosphate (R02739, EC 5.3.1.9). Catalysed by glucose-6-phosphate isomerase: PGH26_13285.

Histidine biosynthesis, PRPP => histidine (module M00026, partly present)
Step 1: 5-Phospho-alpha-D-ribose 1-diphosphate <=> 1-(5-Phospho-D-ribosyl)-ATP. 1-(5-Phospho-D-ribosyl)-ATP + Diphosphate <=> ATP + 5-Phospho-alpha-D-ribose 1-diphosphate (R01071, EC 2.4.2.17). Catalysed by ATP phosphoribosyltransferase: hisG (PGH26_10330).
Step 2: 1-(5-Phospho-D-ribosyl)-ATP <=> Phosphoribosyl-AMP. 1-(5-Phospho-D-ribosyl)-ATP + H2O <=> Phosphoribosyl-AMP + Diphosphate (R04035, EC 3.6.1.31). Catalysed by phosphoribosyl-AMP cyclohydrolase / phosphoribosyl-ATP pyrophosphohydrolase: hisIE (PGH26_10305).
Step 3: Phosphoribosyl-AMP <=> 5-(5-Phospho-D-ribosylaminoformimino)-1-(5-phosphoribosyl)-imidazole-4-carboxamide. Phosphoribosyl-AMP + H2O <=> 5-(5-Phospho-D-ribosylaminoformimino)-1-(5-phosphoribosyl)-imidazole-4-carboxamide (R04037, EC 3.5.4.19). Catalysed by phosphoribosyl-AMP cyclohydrolase / phosphoribosyl-ATP pyrophosphohydrolase: hisIE.
Step 4: 5-(5-Phospho-D-ribosylaminoformimino)-1-(5-phosphoribosyl)-imidazole-4-carboxamide <=> N-(5'-Phospho-D-1'-ribulosylformimino)-5-amino-1-(5''-phospho-D-ribosyl)-4-imidazolecarboxamide (R04640, EC 5.3.1.16). Catalysed by phosphoribosylformimino-5-aminoimidazole carboxamide ribotide isomerase: hisA (PGH26_10315).
Step 5: N-(5'-Phospho-D-1'-ribulosylformimino)-5-amino-1-(5''-phospho-D-ribosyl)-4-imidazolecarboxamide <=> D-erythro-1-(Imidazol-4-yl)glycerol 3-phosphate. N-(5'-Phospho-D-1'-ribulosylformimino)-5-amino-1-(5''-phospho-D-ribosyl)-4-imidazolecarboxamide + L-Glutamine <=> D-erythro-1-(Imidazol-4-yl)glycerol 3-phosphate + 1-(5'-Phosphoribosyl)-5-amino-4-imidazolecarboxamide + L-Glutamate (R04558, EC 4.3.2.10). Catalysed by imidazole glycerol-phosphate synthase subunit HisF: hisF (PGH26_10310).
Step 6: D-erythro-1-(Imidazol-4-yl)glycerol 3-phosphate <=> 3-(Imidazol-4-yl)-2-oxopropyl phosphate. D-erythro-1-(Imidazol-4-yl)glycerol 3-phosphate <=> 3-(Imidazol-4-yl)-2-oxopropyl phosphate + H2O (R03457, EC 4.2.1.19). Catalysed by imidazoleglycerol-phosphate dehydratase: hisB (PGH26_10320).
Step 7: 3-(Imidazol-4-yl)-2-oxopropyl phosphate <=> L-Histidinol phosphate. L-Histidinol phosphate + 2-Oxoglutarate <=> 3-(Imidazol-4-yl)-2-oxopropyl phosphate + L-Glutamate (R03243, EC 2.6.1.9). Catalysed by histidinol-phosphate aminotransferase: hisC (PGH26_05690), hisC (PGH26_10300).
Step 8: L-Histidinol phosphate <=> L-Histidinol. Reaction R03013.
Step 9: L-Histidinol <=> L-Histidinal. L-Histidinol + NAD+ <=> L-Histidinal + NADH + H+ (R03012, EC 1.1.1.23). Catalysed by histidinol dehydrogenase: hisD (PGH26_10325).
Step 10: L-Histidinal <=> L-Histidine. L-Histidinal + H2O + NAD+ <=> L-Histidine + NADH + H+ (R01163, EC 1.1.1.23). Catalysed by histidinol dehydrogenase: hisD.

Heme biosynthesis, plants and bacteria, glutamate => heme (module M00121, partly present)
Step 1: L-Glutamate <=> L-Glutamyl-tRNA(Glu). tRNA(Glu) + L-Glutamate + ATP <=> L-Glutamyl-tRNA(Glu) + Diphosphate + AMP (R05578, EC 6.1.1.24). Catalysed by nondiscriminating glutamyl-tRNA synthetase: gltX (PGH26_14895).
Step 2: L-Glutamyl-tRNA(Glu) <=> (S)-4-Amino-5-oxopentanoate. L-Glutamyl-tRNA(Glu) + NADPH + H+ <=> (S)-4-Amino-5-oxopentanoate + tRNA(Glu) + NADP+ (R04109, EC 1.2.1.70). Catalysed by glutamyl-tRNA reductase: hemA (PGH26_08395).
Step 3: (S)-4-Amino-5-oxopentanoate <=> 5-Aminolevulinate. Reaction R02272.
Step 4: 5-Aminolevulinate <=> Porphobilinogen. 2 5-Aminolevulinate <=> Porphobilinogen + 2 H2O (R00036, EC 4.2.1.24). Catalysed by porphobilinogen synthase: hemB (PGH26_08375).
Step 5: Porphobilinogen <=> Hydroxymethylbilane. 4 Porphobilinogen + H2O <=> Hydroxymethylbilane + 4 Ammonia (R00084, EC 2.5.1.61). Catalysed by hydroxymethylbilane synthase: hemC (PGH26_08385).
Step 6: Hydroxymethylbilane <=> Uroporphyrinogen III. Reaction R03165.
Step 7: Uroporphyrinogen III <=> Coproporphyrinogen III. Uroporphyrinogen III <=> Coproporphyrinogen III + 4 CO2 (R03197, EC 4.1.1.37). Catalysed by uroporphyrinogen decarboxylase: hemE (PGH26_03345).
Step 8: Coproporphyrinogen III <=> Protoporphyrinogen IX. Reaction R03220 or R06895.
Step 9: Protoporphyrinogen IX <=> Protoporphyrin. Protoporphyrinogen IX + 3 Oxygen <=> Protoporphyrin + 3 Hydrogen peroxide (R03222, EC 1.3.3.4). Catalysed by protoporphyrinogen/coproporphyrinogen III oxidase: hemY (PGH26_03355).
Step 10: Protoporphyrin <=> Heme. Protoporphyrin + Fe2+ <=> Heme + 2 H+ (R00310, EC 4.98.1.1). Catalysed by protoporphyrin/coproporphyrin ferrochelatase: hemH (PGH26_03350).

C5 isoprenoid biosynthesis, non-mevalonate pathway (module M00096, partly present)
Step 1: D-Glyceraldehyde 3-phosphate + Pyruvate <=> 1-Deoxy-D-xylulose 5-phosphate. Pyruvate + D-Glyceraldehyde 3-phosphate <=> 1-Deoxy-D-xylulose 5-phosphate + CO2 (R05636, EC 2.2.1.7). Catalysed by 1-deoxy-D-xylulose-5-phosphate synthase: dxs (PGH26_06525).
Step 2: 1-Deoxy-D-xylulose 5-phosphate <=> 2-C-Methyl-D-erythritol 4-phosphate. Reaction R05688.
Step 3: 2-C-Methyl-D-erythritol 4-phosphate <=> 4-(Cytidine 5'-diphospho)-2-C-methyl-D-erythritol. 2-C-Methyl-D-erythritol 4-phosphate + CTP <=> 4-(Cytidine 5'-diphospho)-2-C-methyl-D-erythritol + Diphosphate (R05633, EC 2.7.7.60). Catalysed by 2-C-methyl-D-erythritol 4-phosphate cytidylyltransferase: ispD (PGH26_14905).
Step 4: 4-(Cytidine 5'-diphospho)-2-C-methyl-D-erythritol <=> 2-Phospho-4-(cytidine 5'-diphospho)-2-C-methyl-D-erythritol. 4-(Cytidine 5'-diphospho)-2-C-methyl-D-erythritol + ATP <=> 2-Phospho-4-(cytidine 5'-diphospho)-2-C-methyl-D-erythritol + ADP (R05634, EC 2.7.1.148). Catalysed by 4-diphosphocytidyl-2-C-methyl-D-erythritol kinase: ispE (PGH26_00305).
Step 5: 2-Phospho-4-(cytidine 5'-diphospho)-2-C-methyl-D-erythritol <=> 2-C-Methyl-D-erythritol 2,4-cyclodiphosphate. 2-Phospho-4-(cytidine 5'-diphospho)-2-C-methyl-D-erythritol <=> 2-C-Methyl-D-erythritol 2,4-cyclodiphosphate + CMP (R05637, EC 4.6.1.12). Catalysed by 2-C-methyl-D-erythritol 2,4-cyclodiphosphate synthase: ispF (PGH26_14900).
Step 6: 2-C-Methyl-D-erythritol 2,4-cyclodiphosphate <=> 1-Hydroxy-2-methyl-2-butenyl 4-diphosphate. 2-C-Methyl-D-erythritol 2,4-cyclodiphosphate + 2 Reduced ferredoxin <=> 1-Hydroxy-2-methyl-2-butenyl 4-diphosphate + H2O + 2 Oxidized ferredoxin (R08689, EC 1.17.7.1). Catalysed by (E)-4-hydroxy-3-methylbut-2-enyl-diphosphate synthase: ispG (PGH26_06290). Alternatively: 1-Hydroxy-2-methyl-2-butenyl 4-diphosphate + H2O + Oxidized flavodoxin <=> 2-C-Methyl-D-erythritol 2,4-cyclodiphosphate + Reduced flavodoxin (R10859, EC 1.17.7.3). Catalysed by (E)-4-hydroxy-3-methylbut-2-enyl-diphosphate synthase: ispG.
Step 7: 1-Hydroxy-2-methyl-2-butenyl 4-diphosphate <=> Isopentenyl diphosphate. Reaction R05884.
Step 8: Isopentenyl diphosphate <=> Dimethylallyl diphosphate. Reaction R01123.

Pimeloyl-ACP biosynthesis, BioC-BioH pathway, malonyl-ACP => pimeloyl-ACP (module M00572, partly present)
Step 1: Malonyl-[acyl-carrier protein] <=> Malonyl-[acp] methyl ester. Reaction R09543.
Step 2: Malonyl-[acp] methyl ester <=> 3-Ketoglutaryl-[acp] methyl ester. Malonyl-[acp] methyl ester + Malonyl-[acyl-carrier protein] <=> 3-Ketoglutaryl-[acp] methyl ester + CO2 + Acyl-carrier protein (R10115, EC 2.3.1.179). Catalysed by 3-oxoacyl-[acyl-carrier-protein] synthase II: fabF.
Step 3: 3-Ketoglutaryl-[acp] methyl ester <=> 3-Hydroxyglutaryl-[acp] methyl ester. 3-Ketoglutaryl-[acp] methyl ester + NADPH + H+ <=> 3-Hydroxyglutaryl-[acp] methyl ester + NADP+ (R10116, EC 1.1.1.100). Catalysed by 3-oxoacyl-[acyl-carrier protein] reductase: fabG.
Step 4: 3-Hydroxyglutaryl-[acp] methyl ester <=> Enoylglutaryl-[acp] methyl ester. 3-Hydroxyglutaryl-[acp] methyl ester <=> Enoylglutaryl-[acp] methyl ester + H2O (R10117, EC 4.2.1.59). Catalysed by 3-hydroxyacyl-[acyl-carrier-protein] dehydratase: fabZ.
Step 5: Enoylglutaryl-[acp] methyl ester <=> Glutaryl-[acp] methyl ester. Reaction R10118.
Step 6: Glutaryl-[acp] methyl ester <=> 3-Ketopimeloyl-[acp] methyl ester. Glutaryl-[acp] methyl ester + Malonyl-[acyl-carrier protein] <=> 3-Ketopimeloyl-[acp] methyl ester + CO2 + Acyl-carrier protein (R10119, EC 2.3.1.179). Catalysed by 3-oxoacyl-[acyl-carrier-protein] synthase II: fabF.
Step 7: 3-Ketopimeloyl-[acp] methyl ester <=> 3-Hydroxypimeloyl-[acp] methyl ester. 3-Ketopimeloyl-[acp] methyl ester + NADPH + H+ <=> 3-Hydroxypimeloyl-[acp] methyl ester + NADP+ (R10120, EC 1.1.1.100). Catalysed by 3-oxoacyl-[acyl-carrier protein] reductase: fabG.
Step 8: 3-Hydroxypimeloyl-[acp] methyl ester <=> Enoylpimeloyl-[acp] methyl ester. 3-Hydroxypimeloyl-[acp] methyl ester <=> Enoylpimeloyl-[acp] methyl ester + H2O (R10121, EC 4.2.1.59). Catalysed by 3-hydroxyacyl-[acyl-carrier-protein] dehydratase: fabZ.
Step 9: Enoylpimeloyl-[acp] methyl ester <=> Pimeloyl-[acyl-carrier protein] methyl ester. Reaction R10122.
Step 10: Pimeloyl-[acyl-carrier protein] methyl ester <=> Pimeloyl-[acyl-carrier protein]. Reaction R09725.

Heme biosynthesis, bacteria, glutamyl-tRNA => coproporphyrin III => heme (module M00926, partly present)
Step 1: L-Glutamyl-tRNA(Glu) <=> (S)-4-Amino-5-oxopentanoate. Reaction R04109 (hemA), as in step 2 of module M00121.
Step 2: (S)-4-Amino-5-oxopentanoate <=> 5-Aminolevulinate. Reaction R02272.
Step 3: 5-Aminolevulinate <=> Porphobilinogen. Reaction R00036 (hemB), as in step 4 of module M00121.
Step 4: Porphobilinogen <=> Hydroxymethylbilane. Reaction R00084 (hemC), as in step 5 of module M00121.
Step 5: Hydroxymethylbilane <=> Uroporphyrinogen III. Reaction R03165.
Step 6: Uroporphyrinogen III <=> Coproporphyrinogen III. Reaction R03197 (hemE), as in step 7 of module M00121.
Step 7: Coproporphyrinogen III <=> Coproporphyrin III. Coproporphyrinogen III + 3 Oxygen <=> Coproporphyrin III + 3 Hydrogen peroxide (R04178, EC 1.3.3.15). Catalysed by protoporphyrinogen/coproporphyrinogen III oxidase: hemY.
Step 8: Coproporphyrin III <=> Fe-coproporphyrin III. Fe-coproporphyrin III + 2 H+ <=> Coproporphyrin III + Fe2+ (R11329, EC 4.99.1.9). Catalysed by protoporphyrin/coproporphyrin ferrochelatase: hemH.
Step 9: Fe-coproporphyrin III <=> Heme. Reaction R11522.

NAD biosynthesis, tryptophan => quinolinate => NAD (module M00912, partly present)
Step 1: L-Tryptophan <=> L-Formylkynurenine. L-Tryptophan + Oxygen <=> L-Formylkynurenine (R00678, EC 1.13.11.11). Catalysed by tryptophan 2,3-dioxygenase: kynA (PGH26_00050).
Step 2: L-Formylkynurenine <=> L-Kynurenine. L-Formylkynurenine + H2O <=> Formate + L-Kynurenine (R01959, EC 3.5.1.9). Catalysed by arylformamidase: PGH26_13265.
Step 3: L-Kynurenine <=> 3-Hydroxy-L-kynurenine. Reaction R01960.
Step 4: 3-Hydroxy-L-kynurenine <=> 3-Hydroxyanthranilate. 3-Hydroxy-L-kynurenine + H2O <=> 3-Hydroxyanthranilate + L-Alanine (R02668, EC 3.7.1.3). Catalysed by kynureninase: kynU (PGH26_00045).
Step 5: 3-Hydroxyanthranilate <=> 2-Amino-3-carboxymuconate semialdehyde. Reaction R02665.
Step 6: 2-Amino-3-carboxymuconate semialdehyde <=> Quinolinate. Quinolinate + H2O <=> 2-Amino-3-carboxymuconate semialdehyde (R04293). Non-enzymatic.
Step 7: Quinolinate <=> Nicotinate D-ribonucleotide. Reaction R03348.
Step 8: Nicotinate D-ribonucleotide <=> Deamino-NAD+. ATP + Nicotinate D-ribonucleotide <=> Diphosphate + Deamino-NAD+ (R03005, EC 2.7.7.18). Catalysed by nicotinate-nucleotide adenylyltransferase: PGH26_06020.
Step 9: Deamino-NAD+ <=> NAD+. ATP + Deamino-NAD+ + Ammonia <=> AMP + Diphosphate + NAD+ (R00189, EC 6.3.1.5). Catalysed by NAD+ synthase: nadE (PGH26_12760).

Methylcitrate cycle (module M00982, partly present)
Step 1: Oxaloacetate + Propanoyl-CoA <=> 2-Methylcitrate. 2-Methylcitrate + CoA <=> Propanoyl-CoA + Oxaloacetate + H2O (R00931, EC 2.3.3.5). Catalysed by 2-methylcitrate synthase: citZ.
Step 2: 2-Methylcitrate <=> 2-Methyl-trans-aconitate. Reaction R11263.
Step 3: 2-Methyl-trans-aconitate <=> (Z)-But-2-ene-1,2,3-tricarboxylate. Reaction R11264.
Step 4: (Z)-But-2-ene-1,2,3-tricarboxylate <=> (2S,3R)-3-Hydroxybutane-1,2,3-tricarboxylate. (2S,3R)-3-Hydroxybutane-1,2,3-tricarboxylate <=> (Z)-But-2-ene-1,2,3-tricarboxylate + H2O (R04425, EC 4.2.1.99). Catalysed by aconitate hydratase A / 2-methylisocitrate dehydratase: acnA.
Step 5: (2S,3R)-3-Hydroxybutane-1,2,3-tricarboxylate <=> Succinate. Reaction R00409.
Step 6: Succinate <=> Fumarate. Reaction R02164 (sdhA, sdhB), as in step 5 of module M00011.
Step 7: Fumarate <=> (S)-Malate. Reaction R01082 (fumC), as in step 6 of module M00011.
Step 8: (S)-Malate <=> Oxaloacetate. Reaction R00342 (mdh), as in step 7 of module M00011.

Deoxyribonucleotide biosynthesis, ADP/GDP/CDP/UDP => dATP/dGTP/dCTP/dUTP (module M00053, partly present)
Step 1: ADP <=> dADP. Reaction R02017.
Step 2: dADP <=> dATP. ATP + dADP <=> ADP + dATP (R01137, EC 2.7.4.6). Catalysed by nucleoside-diphosphate kinase: ndk.
Step 3: New starting compound: GDP <=> dGDP. Reaction R02019.
Step 4: dGDP <=> dGTP. ATP + dGDP <=> ADP + dGTP (R01857, EC 2.7.4.6). Catalysed by nucleoside-diphosphate kinase: ndk.
Step 5: New starting compound: CDP <=> dCDP. Reaction R02024.
Step 6: dCDP <=> dCTP. ATP + dCDP <=> ADP + dCTP (R02326, EC 2.7.4.6). Catalysed by nucleoside-diphosphate kinase: ndk.
Step 7: New starting compound: UDP <=> dUDP. Reaction R02018.
Step 8: dUDP <=> dUTP. ATP + dUDP <=> ADP + dUTP (R02331, EC 2.7.4.6). Catalysed by nucleoside-diphosphate kinase: ndk.

NAD biosynthesis, aspartate => quinolinate => NAD (module M00115, partly present)
Step 1: L-Aspartate <=> Iminoaspartate. L-Aspartate + NAD+ <=> Iminoaspartate + NADH + H+ (R07410, EC 1.4.1.21). Catalysed by aspartate dehydrogenase: nadX (PGH26_12170). Alternatively: L-Aspartate + NADP+ <=> Iminoaspartate + NADPH + H+ (R07407, EC 1.4.1.21). Catalysed by aspartate dehydrogenase: nadX.
Step 2: Iminoaspartate <=> Quinolinate. Reaction R04292.
Step 3: Quinolinate <=> Nicotinate D-ribonucleotide. Reaction R03348.
Step 4: Nicotinate D-ribonucleotide <=> Deamino-NAD+. Reaction R03005 (PGH26_06020), as in step 8 of module M00912.
Step 5: Deamino-NAD+ <=> NAD+. Reaction R00189 (nadE), as in step 9 of module M00912.

Glycine cleavage system (module M00621, partly present)
Step 1: Glycine + Lipoylprotein <=> [Protein]-S8-aminomethyldihydrolipoyllysine + CO2 (R03425, EC 1.4.4.2). Catalysed by glycine cleavage system P protein (glycine dehydrogenase) subunit 1: gcvPA (PGH26_06415).
Step 2: [Protein]-S8-aminomethyldihydrolipoyllysine + Tetrahydrofolate <=> Dihydrolipoylprotein + 5,10-Methylenetetrahydrofolate + Ammonia (R04125, EC 2.1.2.10). Catalysed by glycine cleavage system T protein (aminomethyltransferase): gcvT (PGH26_06410).
Step 3: Dihydrolipoylprotein <=> Lipoylprotein. Dihydrolipoylprotein + NAD+ <=> Lipoylprotein + NADH + H+ (R03815, EC 1.8.1.4). Catalysed by dihydrolipoyl dehydrogenase: lpdA.
Step 4: From the substrate of step 2: Glycine + Tetrahydrofolate <=> Ammonia + 5,10-Methylenetetrahydrofolate. Glycine + Tetrahydrofolate + NAD+ <=> 5,10-Methylenetetrahydrofolate + Ammonia + CO2 + NADH + H+ (R01221, EC 1.4.1.27). Catalysed by glycine cleavage system P protein (glycine dehydrogenase) subunit 1: gcvPA; dihydrolipoyl dehydrogenase: lpdA; glycine cleavage system T protein (aminomethyltransferase): gcvT; glycine cleavage system H protein: gcvH (PGH26_11160).

Pyrimidine deoxyribonucleotide biosynthesis, UDP => dTTP (module M00938, partly present)
Step 1: UDP <=> dUDP. Reaction R02018.
Step 2: dUDP <=> dUTP. Reaction R02331 (ndk), as in step 8 of module M00053.
Step 3: dUTP <=> dUMP. Reaction R02100.
Step 4: dUMP <=> dTMP. dUMP + 5,10-Methylenetetrahydrofolate <=> Dihydrofolate + dTMP (R02101, EC 2.1.1.45). Catalysed by thymidylate synthase: PGH26_07990.
Step 5: dTMP <=> dTDP. ATP + dTMP <=> ADP + dTDP (R02094, EC 2.7.4.9). Catalysed by dTMP kinase: tmk (PGH26_00200).
Step 6: dTDP <=> dTTP. ATP + dTDP <=> ADP + dTTP (R02093, EC 2.7.4.6). Catalysed by nucleoside-diphosphate kinase: ndk.

Phenylalanine biosynthesis, chorismate => phenylpyruvate => phenylalanine (module M00024, partly present)
Step 1: Chorismate <=> Prephenate (R01715, EC 5.4.99.5). Catalysed by chorismate mutase: aroH (PGH26_05685).
Step 2: Prephenate <=> Phenylpyruvate. Prephenate <=> Phenylpyruvate + H2O + CO2 (R01373, EC 4.2.1.51). Catalysed by prephenate dehydratase: pheA (PGH26_08180).
Step 3: Phenylpyruvate <=> L-Phenylalanine. L-Phenylalanine + 2-Oxoglutarate <=> Phenylpyruvate + L-Glutamate (R00694, EC 2.6.1.1, 2.6.1.9). Catalysed by aspartate aminotransferase: PGH26_05800; histidinol-phosphate aminotransferase: hisC.

Urea cycle (module M00029, partly present)
Step 1: Ammonia <=> Carbamoyl phosphate. Reaction R00149.
Step 2: Carbamoyl phosphate + L-Ornithine <=> L-Citrulline. Carbamoyl phosphate + L-Ornithine <=> Orthophosphate + L-Citrulline (R01398, EC 2.1.3.3). Catalysed by ornithine carbamoyltransferase: argF (PGH26_09515).
Step 3: L-Citrulline + L-Aspartate <=> N-(L-Arginino)succinate. Reaction R01954.
Step 4: N-(L-Arginino)succinate <=> L-Arginine + Fumarate. N-(L-Arginino)succinate <=> Fumarate + L-Arginine (R01086, EC 4.3.2.1). Catalysed by argininosuccinate lyase: argH (PGH26_03225), argH (PGH26_10535).
Step 5: L-Arginine <=> L-Ornithine + Urea. L-Arginine + H2O <=> L-Ornithine + Urea (R00551, EC 3.5.3.1). Catalysed by arginase: rocF (PGH26_14540).

Pyrimidine ribonucleotide biosynthesis, UMP => UDP/UTP,CDP/CTP (module M00052, partly present)
Step 1: UMP <=> UDP. ATP + UMP <=> ADP + UDP (R00158, EC 2.7.4.22). Catalysed by uridylate kinase: pyrH (PGH26_05065).
Step 2: UDP <=> UTP. ATP + UDP <=> ADP + UTP (R00156, EC 2.7.4.6). Catalysed by nucleoside-diphosphate kinase: ndk.
Step 3: UTP <=> CTP. Reaction R00571 or R00573.
Step 4: CTP <=> CDP. ATP + CDP <=> ADP + CTP (R00570, EC 2.7.4.6). Catalysed by nucleoside-diphosphate kinase: ndk.

Polyamine biosynthesis, arginine => agmatine => putrescine => spermidine (module M00133, partly present)
Step 1: L-Arginine <=> Agmatine. Reaction R00566.
Step 2: Agmatine <=> Putrescine. Agmatine + H2O <=> Putrescine + Urea (R01157, EC 3.5.3.11). Catalysed by agmatinase: speB (PGH26_12920).
Step 3: New starting compound: S-Adenosyl-L-methionine <=> S-Adenosylmethioninamine. S-Adenosyl-L-methionine + H+ <=> S-Adenosylmethioninamine + CO2 (R00178, EC 4.1.1.50). Catalysed by S-adenosylmethionine decarboxylase: speD (PGH26_12930).
Step 4: S-Adenosylmethioninamine + Putrescine <=> Spermidine. S-Adenosylmethioninamine + Putrescine <=> 5'-Methylthioadenosine + Spermidine (R01920, EC 2.5.1.16). Catalysed by spermidine synthase: speE (PGH26_12925).
